A KEGG organism pathway
Organism: Escherichia coli O157:H7 Sakai (EHEC) (Prokaryotes > Bacteria > Enterobacteria > Escherichia)
The steps and any description are KEGG's general ones. This genome's genes are matched to them by orthology.

Reaction sequence 1
(1) Acetyl-CoA + Oxaloacetate <=> Citrate. Citrate + CoA <=> Acetyl-CoA + H2O + Oxaloacetate (R00351, EC 2.3.3.1, 2.3.3.5). Catalysed by citrate synthase: gltA (ECs_0745); 2-methylcitrate synthase: prpC (ECs_0386).
(2) Citrate <=> cis-Aconitate. Citrate <=> cis-Aconitate + H2O (R01325, EC 4.2.1.3). Catalysed by aconitate hydratase 2 / 2-methylisocitrate dehydratase: acnB (ECs_0122); aconitate hydratase A / 2-methylisocitrate dehydratase: acnA (ECs_1849).
(3) cis-Aconitate <=> Isocitrate. Isocitrate <=> cis-Aconitate + H2O (R01900, EC 4.2.1.3). Catalysed by aconitate hydratase 2 / 2-methylisocitrate dehydratase: acnB; aconitate hydratase A / 2-methylisocitrate dehydratase: acnA.
(4) Isocitrate => Glyoxylate. Isocitrate <=> Succinate + Glyoxylate (R00479, EC 4.1.3.1). Catalysed by isocitrate/methylisocitrate lyase: aceA (ECs_4933).
(5) Acetyl-CoA + Glyoxylate <=> (S)-Malate. (S)-Malate + CoA <=> Acetyl-CoA + H2O + Glyoxylate (R00472, EC 2.3.3.9). Catalysed by malate synthase: aceB (ECs_4932).
(6) (S)-Malate <=> Oxaloacetate. (S)-Malate + NAD+ <=> Oxaloacetate + NADH + H+ (R00342, EC 1.1.1.37). Catalysed by malate dehydrogenase: mdh (ECs_4109).

Further reactions
Acetyl-CoA => Acetoacetyl-CoA. 2 Acetyl-CoA <=> CoA + Acetoacetyl-CoA (R00238, EC 2.3.1.9). Catalysed by acetyl-CoA C-acetyltransferase: yqeF (ECs_3701).
(R)-Methylmalonyl-CoA <=> Succinyl-CoA (R00833, EC 5.4.99.2). Catalysed by methylmalonyl-CoA mutase: scpA (ECs_3787).
2-Phosphoglycolate => Glycolate. 2-Phosphoglycolate + H2O <=> Glycolate + Orthophosphate (R01334, EC 3.1.3.18). Catalysed by phosphoglycolate phosphatase: ECs_4227.
Hydrogen peroxide => Oxygen. 2 Hydrogen peroxide <=> Oxygen + 2 H2O (R00009, EC 1.11.1.6). Catalysed by catalase: katE (ECs_2438).
Glycine => L-Serine. 5,10-Methylenetetrahydrofolate + Glycine + H2O <=> Tetrahydrofolate + L-Serine (R00945, EC 2.1.2.1). Catalysed by glycine hydroxymethyltransferase: glyA (ECs_3417).
Hydroxypyruvate => D-Glycerate. D-Glycerate + NAD+ <=> Hydroxypyruvate + NADH + H+ (R01388, EC 1.1.1.81). Catalysed by glyoxylate/hydroxypyruvate/2-ketogluconate reductase: ghrB (ECs_4438); glyoxylate/hydroxypyruvate reductase: ghrA (ECs_1410).
Hydroxypyruvate => D-Glycerate. D-Glycerate + NADP+ <=> Hydroxypyruvate + NADPH + H+ (R01392, EC 1.1.1.79, 1.1.1.81). Catalysed by glyoxylate/hydroxypyruvate/2-ketogluconate reductase: ghrB; glyoxylate/hydroxypyruvate reductase: ghrA.
Glycine => Ammonia. Glycine + Tetrahydrofolate + NAD+ <=> 5,10-Methylenetetrahydrofolate + Ammonia + CO2 + NADH + H+ (R01221, EC 1.4.1.27). Catalysed by glycine cleavage system P protein (glycine dehydrogenase): gcvP (ECs_3774); dihydrolipoyl dehydrogenase: lpd (ECs_0120); glycine cleavage system T protein (aminomethyltransferase): gcvT (ECs_3776); glycine cleavage system H protein: gcvH (ECs_3775).
L-Glutamate => L-threo-3-Methylaspartate. L-threo-3-Methylaspartate <=> L-Glutamate (R00262, EC 5.4.99.1). Catalysed by methylaspartate mutase sigma subunit: ECs_0764; methylaspartate mutase epsilon subunit: ECs_0762.
L-threo-3-Methylaspartate => Mesaconate. L-threo-3-Methylaspartate <=> Mesaconate + Ammonia (R03696, EC 4.3.1.2). Catalysed by methylaspartate ammonia-lyase: ECs_0761.
Glyoxylate => 2-Hydroxy-3-oxopropanoate. 2 Glyoxylate <=> 2-Hydroxy-3-oxopropanoate + CO2 (R00013, EC 4.1.1.47). Catalysed by tartronate-semialdehyde synthase: gcl (ECs_0568).
Formate <=> CO2. Formate + NAD+ <=> H+ + CO2 + NADH (R00519, EC 1.17.1.9). Catalysed by formate dehydrogenase major subunit: fdoG (ECs_4820); formate dehydrogenase iron-sulfur subunit: fdoH (ECs_4819); formate dehydrogenase subunit gamma: fdoI (ECs_4818).
Oxalyl-CoA => Formyl-CoA. Oxalyl-CoA <=> Formyl-CoA + CO2 (R01908, EC 4.1.1.8). Catalysed by oxalyl-CoA decarboxylase: oxc (ECs_3253).
Formyl-CoA => Oxalyl-CoA + Formate. Formyl-CoA + Oxalate <=> Formate + Oxalyl-CoA (R07290, EC 2.8.3.16). Catalysed by formyl-CoA transferase: frc (ECs_3254).
Glycolaldehyde <=> Glycolate. Glycolaldehyde + NAD+ + H2O <=> Glycolate + NADH + H+ (R01333, EC 1.2.1.21). Catalysed by lactaldehyde dehydrogenase / glycolaldehyde dehydrogenase: aldA (ECs_2021).
Glycolate <=> Glyoxylate. Glycolate + NADP+ <=> Glyoxylate + NADPH + H+ (R00465, EC 1.1.1.79). Catalysed by glyoxylate/hydroxypyruvate/2-ketogluconate reductase: ghrB; glyoxylate/hydroxypyruvate reductase: ghrA.
L-Glutamate => L-Glutamine. ATP + L-Glutamate + Ammonia <=> ADP + Orthophosphate + L-Glutamine (R00253, EC 6.3.1.2). Catalysed by glutamine synthetase: glnA (ECs_4792).
Hydroxypyruvate <=> 2-Hydroxy-3-oxopropanoate (R01394, EC 5.3.1.22). Catalysed by hydroxypyruvate isomerase: hyi (ECs_0569).
D-Glycerate <=> 2-Hydroxy-3-oxopropanoate. D-Glycerate + NAD+ <=> 2-Hydroxy-3-oxopropanoate + NADH + H+ (R01745, EC 1.1.1.60). Catalysed by 2-hydroxy-3-oxopropionate reductase: glxR (ECs_0570), garR (ECs_4003).
D-Glycerate <=> 2-Hydroxy-3-oxopropanoate. D-Glycerate + NADP+ <=> 2-Hydroxy-3-oxopropanoate + NADPH + H+ (R01747, EC 1.1.1.60). Catalysed by 2-hydroxy-3-oxopropionate reductase: glxR, garR.
D-Glycerate => 2-Phospho-D-glycerate. D-Glycerate + ATP <=> 2-Phospho-D-glycerate + ADP (R08572, EC 2.7.1.165). Catalysed by glycerate 2-kinase: glxK (ECs_0576), garK (ECs_4002).
Acetate => Acetyl-CoA. ATP + Acetate + CoA <=> AMP + Diphosphate + Acetyl-CoA (R00235, EC 6.2.1.1). Catalysed by acetyl-CoA synthetase: acs (ECs_5051).
(R,R)-Tartaric acid <=> Oxaloacetate. (R,R)-Tartaric acid <=> Oxaloacetate + H2O (R00339, EC 4.2.1.32). Catalysed by L(+)-tartrate dehydratase alpha subunit: ttdA (ECs_3944); L(+)-tartrate dehydratase beta subunit: ttdB (ECs_3945).
4-Hydroxy-2-oxoglutarate <=> Pyruvate + Glyoxylate (R00470, EC 4.1.3.42). Catalysed by 2-dehydro-3-deoxyphosphogluconate aldolase / (4S)-4-hydroxy-2-oxoglutarate aldolase: eda (ECs_2560).
N-Formylderivatives => Formate. 10-Formyltetrahydrofolate + H2O <=> Formate + Tetrahydrofolate (R00944, EC 3.5.1.10). Catalysed by formyltetrahydrofolate deformylase: purU (ECs_1734).
Ethylene glycol <=> Glycolaldehyde. Ethylene glycol + NAD+ <=> Glycolaldehyde + NADH + H+ (R01781, EC 1.1.1.77). Catalysed by lactaldehyde reductase: fucO (ECs_3659).
meso-Tartaric acid <=> 2-Hydroxy-3-oxosuccinate. meso-Tartaric acid + NAD+ <=> 2-Hydroxy-3-oxosuccinate + NADH + H+ (R02545, EC 1.1.1.93). Catalysed by tartrate dehydrogenase/decarboxylase / D-malate dehydrogenase: dmlA (ECs_2509).
(R,R)-Tartaric acid <=> 2-Hydroxy-3-oxosuccinate. (R,R)-Tartaric acid + NAD+ <=> 2-Hydroxy-3-oxosuccinate + NADH + H+ (R06180, EC 1.1.1.93). Catalysed by tartrate dehydrogenase/decarboxylase / D-malate dehydrogenase: dmlA.

Compounds on the reference map, across all species
Oxygen; CO2; Ammonia; Pyruvate; Acetyl-CoA; L-Glutamate; 2-Oxoglutarate; Hydrogen peroxide; Acetate; Oxaloacetate; Glycine; Succinate; Glyoxylate; L-Aspartate; Formate; L-Glutamine; L-Serine; Succinyl-CoA; Propanoyl-CoA; Glycerone phosphate; Butanoyl-CoA; (S)-Malate; Citrate; Glycolate; Hydroxypyruvate; 3-Phospho-D-glycerate; Oxalate; D-Glycerate; Glycolaldehyde; Isocitrate; Oxalyl-CoA; Acetoacetyl-CoA; cis-Aconitate; meso-Tartaric acid; 2-Phospho-D-glycerate; (S)-Methylmalonyl-CoA; Formyl-CoA; Crotonoyl-CoA; Pentanoyl-CoA; (R,R)-Tartaric acid; Dihydroxyfumarate; 2-Phosphoglycolate; 4-Hydroxy-2-oxoglutarate; 2-Hydroxy-3-oxopropanoate; D-Ribulose 1,5-bisphosphate; (R)-Methylmalonyl-CoA; Ethylene glycol; Mesaconate; 3-Ethylmalate; 3-Oxalomalate; 3-Propylmalate; Formyl phosphate; 2-Hydroxy-3-oxoadipate; 2-Hydroxy-3-oxosuccinate; trans-2,3-Epoxysuccinate; (R)-3-Hydroxybutanoyl-CoA; L-threo-3-Methylaspartate; L-Malyl-CoA; Iminoaspartate; L-erythro-3-Methylmalyl-CoA; 2-Methylfumaryl-CoA; N-Formylderivatives; (2S)-Ethylmalonyl-CoA; (2S)-Methylsuccinyl-CoA; D-erythro-3-Hydroxyaspartate; (2R)-Ethylmalonyl-CoA; D-Ribulose 1-phosphate

Name of this pathway: Glyoxylate and dicarboxylate metabolism - Escherichia coli O157:H7 Sakai (EHEC)
KEGG pathway ecs00630
Class: Metabolism > Carbohydrate metabolism

Modules complete in this genome
Glyoxylate cycle (M00012)
Glycine cleavage system (M00621)

Related pathways
Glycolysis / Gluconeogenesis; Citrate cycle (TCA cycle); Pentose phosphate pathway; Ascorbate and aldarate metabolism; Fatty acid degradation; Purine metabolism; Alanine, aspartate and glutamate metabolism; Glycine, serine and threonine metabolism; Cysteine and methionine metabolism; Pyruvate metabolism; Carbon fixation by Calvin cycle; Vitamin B6 metabolism; Nitrogen metabolism
